749219.3 (emmamglass/Bacterial_Pathogens_GENRE_Database): Inositol phosphate metabolism
Organism: Moraxella catarrhalis RH4
3 reactions and 1 gene.
The model file names no subsystems; reactions are grouped by the subsystem or pathway that their identifiers have in BiGG, VMH, KEGG or MetaCyc, so a group may be only a fragment of its pathway.
The model names genes by KEGG entries, such as mct:MCR_1409. These are probably homologs, not this organism's own genes.

- Inositol 1-phosphate + H2O -> L-Inositol + Phosphate in the cytosol. 1D-myo-Inositol 1-phosphate phosphohydrolase (EC 3.1.3.25), encoded by mct:MCR_1409.
- L-Inositol + CDP-diacylglycerol <-> 1-Phosphatidyl-myo-inositol + CMP + H+ in the cytosol. CDPdiacylglycerol:myo-inositol 3-phosphatidyltransferase (EC 2.7.8.11), no gene assigned.
- Inositol 4-phosphate + H2O -> Phosphate + L-Inositol in the cytosol. 1D-myo-Inositol 4-phosphate phosphohydrolase (EC 3.1.3.25), encoded by mct:MCR_1409.